Folate metabolism in Faecalibacterium prausnitzii SL3/3
Subsystem of AGORA 1.03 Faecalibacterium prausnitzii SL3/3, a genome-scale metabolic model of Faecalibacterium prausnitzii SL3/3. It holds 21 reactions and 14 genes.

1. alkaline phosphatase (Dihydroneopterin), EC 3.1.3.1
   7,8-dihydroneopterin 3-triphosphate(4-) + 3 H2O => Dihydroneopterin + 2 H+ + 3 phosphate  (cytosol)
   Genes: g.2830.peg.971

2. Meso-diaminopimelate D-dehydrogenase
   meso-2,6-Diaminoheptanedioate + H2O + NADP+ <=> H+ + L-2-Amino-6-oxopimelate + NADPH + Ammonium  (cytosol)

3. dihydrofolate synthase, EC 6.3.2.12, 6.3.2.17
   ATP + Dihydropteroate + L-glutamate(1-) => ADP + 7,8-Dihydrofolate + H+ + phosphate  (cytosol)
   Genes: 657322.3.peg.1198 or 657322.3.peg.155

4. aminomethyltransferase
   5-formyltetrahydrofolate(2-) + H+ <=> H2O + 5,10-Methenyltetrahydrofolate  (cytosol)
   Genes: g.2830.peg.1811

5. Formiminotetrahydrofolate Cyclodeaminase (Ec 4.3.1.4)
   5-Formiminotetrahydrofolate + 2 H+ <=> 5,10-Methenyltetrahydrofolate + Ammonium  (cytosol)
   Genes: g.2830.peg.1924

6. Methenyltetrahydrofolate Cyclohydrolase, EC 1.5.1.15, 3.5.4.9
   H2O + 5,10-Methenyltetrahydrofolate <=> 10-Formyltetrahydrofolate + H+  (cytosol)
   Genes: g.2830.peg.2962 or ((g.2830.peg.1592 or g.2830.peg.1201) and (g.2830.peg.1201 or g.2830.peg.1592))

7. Folylpolyglutamate Synthetase (10Fthf)
   10-Formyltetrahydrofolate + ATP + 4 L-glutamate(1-) => 10-formyltetrahydrofolate-[Glu](5) + ADP + 3 H2O + H+ + phosphate  (cytosol)
   Genes: (g.2830.peg.259 or g.2830.peg.84) and (g.2830.peg.84 or g.2830.peg.259)

8. Methylenetetrahydrofolate Dehydrogenase (NADP), EC 1.5.1.5
   5,10-Methylenetetrahydrofolate + NADP+ <=> 5,10-Methenyltetrahydrofolate + NADPH  (cytosol)
   Genes: (g.2830.peg.1592 or g.2830.peg.1201) and (g.2830.peg.1201 or g.2830.peg.1592)

9. 5-Formethyltetrahydrofolate Cyclo-Ligase, EC 6.3.3.2
   5-formyltetrahydrofolate(2-) + ATP => ADP + 5,10-Methenyltetrahydrofolate + phosphate  (cytosol)
   Genes: g.2830.peg.1491

10. Glutamate formiminotransferase (EC 2.1.2.5) @ Glutamate formyltransferase
   5-Formiminotetrahydrofolate + L-glutamate(1-) <=> N-Formimidoyl-L-glutamate + H+ + 5,6,7,8-Tetrahydrofolate  (cytosol)
   Genes: g.2830.peg.2132

11. tetrahydrofolate NAD oxidoreductase
   2 NAD+ + 5,6,7,8-Tetrahydrofolate <=> Folate + H+ + 2 NADH  (cytosol)
   Genes: unknown gene

12. Folylpolyglutamate Synthetase
   ATP + 4 L-glutamate(1-) + 5,6,7,8-Tetrahydrofolate => pentaglutamyl folate (THF) + ADP + 3 H2O + H+ + phosphate  (cytosol)
   Genes: 657322.3.peg.1198 or 657322.3.peg.155

13. TetrahydrofolateL-glutamate gamma-ligase (ADP-forming), EC 6.3.2.17
   ATP + L-glutamate(1-) + 5,6,7,8-Tetrahydrofolate => ADP + H+ + phosphate + Tetrahydrofolyl-[Glu](2)  (cytosol)
   Genes: (g.2830.peg.259 or g.2830.peg.84) and (g.2830.peg.84 or g.2830.peg.259)

14. Formate-Tetrahydrofolate Ligase
   ATP + Formate + 5,6,7,8-Tetrahydrofolate => 10-Formyltetrahydrofolate + ADP + phosphate  (cytosol)
   Genes: g.2830.peg.2962

15. Glycine Cleavage System, EC 1.4.4.2, 1.8.1.4, 2.1.2.10
   Glycine + NAD+ + 5,6,7,8-Tetrahydrofolate => CO2 + 5,10-Methylenetetrahydrofolate + NADH + Ammonium  (cytosol)
   Genes: g.2830.peg.1811

16. methylenetetrahydrofolate reductase NADPH2
   5-Methyltetrahydrofolate + NADP+ <=> 2 H+ + 5,10-Methylenetetrahydrofolate + NADPH  (cytosol)
   Genes: g.2830.peg.838

17. 5-Methyltetrahydrofolate:NAD+ Oxidoreductase / Ec:1.5.1.20
   5-Methyltetrahydrofolate + NAD+ <=> 2 H+ + 5,10-Methylenetetrahydrofolate + NADH  (cytosol)
   Genes: g.2830.peg.838

18. GTP 7, 8-8, 9-Dihydrolase, EC 3.5.4.16
   GTP + H2O => Formamidopyrimidine nucleoside triphosphate  (cytosol)
   Genes: g.2830.peg.1280

19. Formamidopyrimidine Nucleoside Triphosphate 7, 8-8, 9-Dihydrolase, EC 3.5.4.16
   Formamidopyrimidine nucleoside triphosphate + H2O => 2,5-Diaminopyrimidine nucleoside triphosphate + Formate + H+  (cytosol)
   Genes: g.2830.peg.1280

20. GTP 7, 8-8, 9-Dihydrolase, EC 3.5.4.16
   2,5-Diaminopyrimidine nucleoside triphosphate => 2,5-Diamino-6-(5-triphosphoryl-3,4-trihydroxy-2-oxopentyl)- amino-4-oxopyrimidine  (cytosol)
   Genes: g.2830.peg.1280

21. 2-Amino-4-Hydroxy-6- (Erythro-1, 2, 3-Trihydroxypropyl) Dihydropteridine Triphosphate 7, 8-8, 9-Dihydrolase, EC 3.5.4.16
   7,8-dihydroneopterin 3-triphosphate(4-) + H2O => 2,5-Diamino-6-(5-triphosphoryl-3,4-trihydroxy-2-oxopentyl)- amino-4-oxopyrimidine  (cytosol)
   Genes: g.2830.peg.1280